Lysine degradation in an organism or community that the file does not name
Subsystem of P3_C10 (Mvgnu/glyclact), a genome-scale metabolic model of an organism or community that the file does not name. It holds 7 reactions and 2 genes.
The model file names no subsystems; reactions are grouped by the subsystem or pathway that their identifiers have in BiGG, VMH, KEGG or MetaCyc, so a group may be only a fragment of its pathway.

- H2O + (S)-Methylmalonate semialdehyde + NAD+ <=> 2 H+ + Methylmalonate + NADH in the cytosol. ALDH_1, no gene assigned.
- (3S)-3,6-Diaminohexanoate => (3S,5S)-3,5-diaminohexanoate + H+ in the cytosol. DH36M, no gene assigned.
- (3S,5S)-3,5-diaminohexanoate + H2O + NAD+ => (S)-5-amino-3-oxohexanoate + NADH + Ammonium in the cytosol. DH35O, no gene assigned.
- (S)-5-amino-3-oxohexanoate + Acetyl-CoA + 3 H+ => L-3-aminobutyryl-CoA + Acetoacetate in the cytosol. A53C, no gene assigned.
- L-3-aminobutyryl-CoA + H+ => Crotonyl-CoA + Ammonium in the cytosol. AB3CL, no gene assigned.
- Acetoacetate + Butanoyl-CoA => Acetoacetyl-CoA + Butyrate (n-C4:0) in the cytosol. BUTCT2, encoded by DEICAJGL_02164 and DEICAJGL_02165.
- Glutaryl-CoA mitochondria <=> Crotonoyl-CoA + CO2 + H+ in the cytosol. GCDH, no gene assigned.

Genes: DEICAJGL_02164, DEICAJGL_02165